# Cardiolipin Biosynthesis CL(18:1(9Z)/14:0/18:2(9Z,12Z)/18:2(9Z,12Z)) (SMP0213918)

Organism: Homo sapiens
Category: Metabolite Pathway / Metabolic

## Summary
Cardiolipin (CL) is an important component of the inner mitochondrial membrane where it constitutes about 20% of the total lipid composition. It is essential for the optimal function of numerous enzymes that are involved in mitochondrial energy metabolism (Wikipedia). Cardiolipin biosynthesis occurs mainly in the mitochondria, but there also exists an alternative synthesis route for CDP-diacylglycerol that takes place in the endoplasmic reticulum. This second route may supplement this pathway. All membrane-localized enzymes are coloured dark green in the image. First, dihydroxyacetone phosphate (or glycerone phosphate) from glycolysis is used by the cytosolic enzyme glycerol-3-phosphate dehydrogenase [NAD(+)] to synthesize sn-glycerol 3-phosphate. Second, the mitochondrial outer membrane enzyme glycerol-3-phosphate acyltransferase esterifies an acyl-group to the sn-1 position of sn-glycerol 3-phosphate to form 1-acyl-sn-glycerol 3-phosphate (lysophosphatidic acid or LPA). Third, the enzyme 1-acyl-sn-glycerol-3-phosphate acyltransferase converts LPA into phosphatidic acid (PA or 1,2-diacyl-sn-glycerol 3-phosphate) by esterifying an acyl-group to the sn-2 position of the glycerol backbone. PA is then transferred to the inner mitochondrial membrane to continue cardiolipin synthesis. Fourth, magnesium-dependent phosphatidate cytidylyltransferase catalyzes the conversion of PA into CDP-diacylglycerol. Fifth, CDP-diacylglycerol--glycerol-3-phosphate 3-phosphatidyltransferase synthesizes phosphatidylglycerophosphate (PGP). Sixth, phosphatidylglycerophosphatase and protein-tyrosine phosphatase dephosphorylates PGP to form phosphatidylglycerol (PG). Last, cardiolipin synthase catalyzes the synthesis of cardiolipin by transferring a phosphatidyl group from a second CDP-diacylglycerol to PG. It requires a divalent metal cation cofactor.

## Reactions among these elements
1. Dihydroxyacetone phosphate + NADH => Glycerol 3-phosphate + NAD; catalyst: Glycerol-3-phosphate dehydrogenase [NAD(+)], cytoplasmic (GPD1)
2. Oleoyl-CoA + Glycerol 3-phosphate => Coenzyme A + LysoPA(18:1(9Z)/0:0); catalyst: Glycerol-3-phosphate acyltransferase (GPAM), glycerol-3-phosphate acyltransferase

## Proteins
Glycerol-3-phosphate dehydrogenase [NAD(+)], cytoplasmic (GPD1, P21695); 1-Acyl-sn-glycerol-3-phosphate acyltransferase epsilon (AGPAT5, Q9NUQ2); Phosphatidate cytidylyltransferase 2 (CDS2, O95674); CDP-diacylglycerol--glycerol-3-phosphate 3-phosphatidyltransferase, mitochondrial (PGS1, Q32NB8); Phosphatidylglycerophosphatase and protein-tyrosine phosphatase 1 (PTPMT1, Q8WUK0); Cardiolipin synthase (CRLS1, Q9UJA2); Glycerol-3-phosphate acyltransferase

## Genes in the diagram
GPAM

## Metabolites
CDP-DG(18:1(9Z)/14:0); CDP-DG(18:2(9Z,12Z)/18:2(9Z,12Z)); Coenzyme A; Cytidine monophosphate; Cytidine triphosphate; Dihydroxyacetone phosphate; Glycerol 3-phosphate; Hydrogen Ion; LysoPA(18:1(9Z)/0:0); NAD; NADH; Oleoyl-CoA; PA(18:1(9Z)/14:0); PG(16:0/16:0); PGP(18:1(9Z)/14:0); Phosphate; Pyrophosphate; Tetradecanoyl-CoA ; Water

## References
PMID 16678169, PMID 21173190, PMID 22409430, PMID 18238778, PMID 16460752, PMID 24549054, PMID 7772607, PMID 14702039, PMID 17974005